Path2Models BMID000000141584: Synthesis and degradation of ketone bodies
Organism: Bacillus thuringiensis subsp. finitimus (strain YBT-020)
3 reactions and 5 genes.
The model assigns no subsystems; reactions are grouped by the KEGG pathway of their KEGG reaction, so a group may be only a fragment of its pathway. Arrows are two-way because the pipeline did not curate directions.

1. Acetyl-CoA:acetyl-CoA C-acetyltransferase, EC 2.3.1.16, 2.3.1.9
   CoA + acetoacetyl-CoA(4-) ⇌ 2 acetyl-CoA(4-)  (intracellular)
   Genes: YBT020_17775 or YBT020_19800 or YBT020_26660
   KEGG R00238

2. (S)-3-hydroxy-3-methylglutaryl-CoA acetoacetate-lyase (acetyl-CoA-forming), EC 4.1.3.4
   acetoacetate + acetyl-CoA(4-) ⇌ (3S)-3-hydroxy-3-methylglutaryl-CoA(5-)  (intracellular)
   Genes: YBT020_12705
   KEGG R01360

3. (R)-3-Hydroxybutanoate:NAD+ oxidoreductase, EC 1.1.1.30
   (R)-3-hydroxybutanoate + NAD(+) ⇌ H(+) + NADH(2-) + acetoacetate  (intracellular)
   Genes: YBT020_19840
   KEGG R01361